One subsystem of HOT1A3_annotate_genome_gapfill_model_SEED_model (wosnat/HOT1A3-model), a genome-scale metabolic model of an organism or community that the file does not name: 18 reactions and 12 genes.
The model file names no subsystems; reactions are grouped by the subsystem or pathway that their identifiers have in BiGG, VMH, KEGG or MetaCyc, so a group may be only a fragment of its pathway.

1. phosphoenolpyruvate D arabinose 5 phosphate C 1 carboxyvinyltransferase phosphate hydrolysing 2 carboxy 2 oxoethyl forming, EC 2.5.1.55, 4.1.2.16
   H2O + Phosphoenolpyruvate + D-Arabinose5-phosphate -> Phosphate + 3-Deoxy-D-manno-octulosonate8-phosphate  (cytosol_0)
   Genes: ACZ81_RS07350

2. 3-Deoxy-D-manno-octulosonate-8-phosphate 8-phosphohydrolase, EC 3.1.3.45
   H2O + 3-Deoxy-D-manno-octulosonate8-phosphate -> Phosphate + KDO  (cytosol_0)
   Genes: ACZ81_RS03750

3. CTP:3-deoxy-D-manno-octulosonate cytidylyltransferase, EC 2.7.7.38
   CTP + KDO -> PPi + H+ + CMP-KDO  (cytosol_0)
   Genes: ACZ81_RS09705 or ACZ81_RS04855

4. CMP 3 deoxy D manno oct 2 ulosonate lipid IVA 3 deoxy D manno oct 2 ulosonate transferase, EC 2.4.99.12
   CMP-KDO + Lipid IV(A) -> KDO-lipid IV(A) + CMP + H+  (cytosol_0)
   Genes: unknown gene

5. CMP 3 deoxy D manno oct 2 ulosonate KDO lipid IVA 3 deoxy D manno oct 2 ulosonate transferase, EC 2.4.99.13
   KDO-lipid IV(A) + CMP-KDO -> CMP + kdo2-lipid iva + H+  (cytosol_0)
   Genes: unknown gene

6. Endotoxin Synthesis (lauroyl transferase), EC 2.3.1.-, 2.3.1.241
   kdo2-lipid iva + Dodecanoyl-ACP -> Lauroyl-KDO2-lipid IV(A) + ACP  (cytosol_0)
   Genes: ACZ81_RS13925

7. Endotoxin Synthesis (myristoyl transferase), EC 2.3.1.-
   Lauroyl-KDO2-lipid IV(A) + Myristoyl-ACP -> kdo2-lipid a + ACP  (cytosol_0)
   Genes: unknown gene

8. 3 Hydroxytetradecanoly acyl carrier protein UDP N acetyl glucosamine 3 O 3 hydroxytetradecanoyltransferase, EC 2.3.1.129
   UDP-N-acetylglucosamine + H+ + HMA -> UDP-3-O-(beta-hydroxymyristoyl)-N-acetylglucosamine + ACP  (cytosol_0)
   Genes: ACZ81_RS04885 or ACZ81_RS08570

9. UDP 3 O 3R 3 hydroxymyristoyl N acetylglucosamine amidohydrolase, EC 3.5.1.108
   H2O + UDP-3-O-(beta-hydroxymyristoyl)-N-acetylglucosamine <-> Acetate + UDP-3-O-(beta-hydroxymyristoyl)-D-glucosamine  (cytosol_0)
   Genes: ACZ81_RS14735

10. 3R 3 hydroxymyristoyl acyl carrier protein UDP 3 O 3R 3 hydroxymyristoyl alpha D glucosamine N acetyltransferase, EC 2.3.1.191
   UDP-3-O-(beta-hydroxymyristoyl)-D-glucosamine + HMA -> UDP-2,3-bis(3-hydroxytetradecanoyl)glucosamine + ACP  (cytosol_0)
   Genes: ACZ81_RS13055

11. UDP 2 3 bis3 hydroxytetradecanoylglucosamine 2 3 bis 3 hydroxytetradecanoyl alpha D glucosaminyl 1 phosphate 2 3 bis3 hydroxytetradecanoyl glucosaminyltransferase, EC 2.4.1.182
   UDP-2,3-bis(3-hydroxytetradecanoyl)glucosamine + Lipid X <-> UDP + Lipid A disaccharide  (cytosol_0)
   Genes: ACZ81_RS04890

12. ATP 2 3 2 3 tetrakis3 hydroxytetradecanoyl D glucosaminyl beta D 1 6 glucosaminyl alpha phosphate 4 O phosphotransferase, EC 2.7.1.130
   ATP + Lipid A disaccharide -> ADP + H+ + Lipid IV(A)  (cytosol_0)
   Genes: ACZ81_RS09695

13. UDP 2 3 bis3R 3 hydroxymyristoyl alpha D glucosamine 2 3 bis3R 3 hydroxymyristoyl beta D glucosaminyl 1 phosphate phosphohydrolase, EC 3.6.1.54
   H2O + UDP-2,3-bis(3-hydroxytetradecanoyl)glucosamine -> 2 H+ + UMP + Lipid X  (cytosol_0)
   Genes: ACZ81_RS12180

14. D glycero beta D manno heptose 7 phosphate aldose ketose isomerase, EC 5.3.1.28
   Sedoheptulose7-phosphate -> D-Glycero-D-manno-heptose7-phosphate  (cytosol_0)
   Genes: unknown gene

15. ATP D glycero beta D manno heptose 7 phosphate 1 phosphotransferase, EC 2.7.1.167
   D-Glycero-D-manno-heptose7-phosphate + ATP -> H+ + D-Glycero-D-manno-heptose1-7-bisphosphate + ADP  (cytosol_0)
   Genes: unknown gene

16. D glycero beta D manno heptose 1 7 bisphosphate 7 phosphohydrolase, EC 3.1.3.82
   H2O + D-Glycero-D-manno-heptose1-7-bisphosphate -> D-Glycero-D-manno-heptose1-phosphate + Phosphate  (cytosol_0)
   Genes: unknown gene

17. ATP D glycero beta D manno heptose 1 phosphate adenylyltransferase, EC 2.7.7.70
   ATP + D-Glycero-D-manno-heptose1-phosphate -> PPi + ADP-D-glycero-D-manno-heptose  (cytosol_0)
   Genes: unknown gene

18. ADP-D-glycero-D-manno-heptose 6-epimerase, EC 5.1.3.20
   ADP-D-glycero-D-manno-heptose -> ADP-L-glycero-D-manno-heptose  (cytosol_0)
   Genes: unknown gene

Subsystem: Lipopolysaccharide biosynthesis